De Novo Triacylglycerol Biosynthesis TG(14:0/22:5(7Z,10Z,13Z,16Z,19Z)/22:4(7Z,10Z,13Z,16Z)) (PW169349)

Organism: Rattus norvegicus
Category: Metabolic
Propagated by homology from PW017763

Summary:
A triglyceride (TG, triacylglycerol, TAG, or triacylglyceride) is an ester derived from glycerol and three fatty acids. Triglycerides are the main constituents of body fat in humans and other animals, as well as vegetable fat. They are also present in the blood to enable the bidirectional transference of adipose fat and blood glucose from the liver, and are a major component of human skin oils. (Wikipedia) De novo biosynthesis of triglycerides is also known as the phosphatidic acid pathway, and it is mainly associated with the liver and adipose tissue. All membrane-localized enzymes are coloured dark green in the image. First, dihydroxyacetone phosphate (or glycerone phosphate) from glycolysis is used by the cytosolic enzyme glycerol-3-phosphate dehydrogenase [NAD(+)] to synthesize sn-glycerol 3-phosphate. Second, the mitochondrial outer membrane enzyme glycerol-3-phosphate acyltransferase esterifies an acyl-group to the sn-1 position of sn-glycerol 3-phosphate to form 1-acyl-sn-glycerol 3-phosphate (lysophosphatidic acid or LPA). The next three steps are localized to the endoplasmic reticulum membrane. The enzyme 1-acyl-sn-glycerol-3-phosphate acyltransferase converts LPA into phosphatidic acid (1,2-diacyl-sn-glycerol 3-phosphate) by esterifying an acyl-group to the sn-2 position of the glycerol backbone. Next, magnesium-dependent phosphatidate phosphatase catalyzes the conversion of phosphatidic acid into diacylglycerol. Last, the enzyme diacylglycerol O-acyltransferase synthesizes triacylglycerol from diacylglycerol and a fatty acyl-CoA.

Reactions among these elements:
1. Dihydroxyacetone phosphate + NADH => Glycerol 3-phosphate + NAD; catalysed by Glycerol-3-phosphate dehydrogenase [NAD(+)], cytoplasmic
2. Tetradecanoyl-CoA  + Glycerol 3-phosphate => Coenzyme A + LysoPA(14:0/0:0); catalysed by Glycerol-3-phosphate acyltransferase (Gpat2), glycerol-3-phosphate acyltransferase
3. LysoPA(14:0/0:0) + Clupanodonoyl-CoA => Coenzyme A + PA(14:0/22:5(7Z,10Z,13Z,16Z,19Z)); catalysed by 1-Acyl-sn-glycerol-3-phosphate acyltransferase
4. PA(14:0/22:5(7Z,10Z,13Z,16Z,19Z)) + Water => DG(14:0/22:5(7Z,10Z,13Z,16Z,19Z)/0:0) + Phosphate; catalysed by Phosphatidate phosphatase
5. DG(14:0/22:5(7Z,10Z,13Z,16Z,19Z)/0:0) + Adrenoyl-CoA => TG(14:0/22:5(7Z,10Z,13Z,16Z,19Z)/22:4(7Z,10Z,13Z,16Z)) + Coenzyme A; catalysed by Diacylglycerol O-acyltransferase

Proteins:
Glycerol-3-phosphate dehydrogenase [NAD(+)], cytoplasmic (Gpd1, Q5I0F4)

Metabolites:
Adrenoyl-CoA; Clupanodonoyl-CoA; Coenzyme A; DG(14:0/22:5(7Z,10Z,13Z,16Z,19Z)/0:0); Dihydroxyacetone phosphate; Glycerol 3-phosphate; Hydrogen Ion; LysoPA(14:0/0:0); NAD; NADH; PA(14:0/22:5(7Z,10Z,13Z,16Z,19Z)); Phosphate; Tetradecanoyl-CoA ; TG(14:0/22:5(7Z,10Z,13Z,16Z,19Z)/22:4(7Z,10Z,13Z,16Z)); Water